A KEGG organism pathway
Organism: Listeria monocytogenes SLCC2378 (serotype 4e) (Prokaryotes > Bacteria > Bacilli > Listeria) (part 1 of 6)
Derived from the reference map by orthology, which does not show that the pathway is active here.

Reaction sequence 1
(1) Acetyl-[acyl-carrier protein] + Malonyl-[acyl-carrier protein] <=> Acetoacetyl-[acp]. Acetyl-[acyl-carrier protein] + Malonyl-[acyl-carrier protein] <=> Acetoacetyl-[acp] + CO2 + Acyl-carrier protein (R04355, EC 2.3.1.179). Catalysed by 3-oxoacyl-[acyl-carrier-protein] synthase II: fabF (LMOSLCC2378_2232).
(2) Acetoacetyl-[acp] <=> (3R)-3-Hydroxybutanoyl-[acyl-carrier protein]. (3R)-3-Hydroxybutanoyl-[acyl-carrier protein] + NADP+ <=> Acetoacetyl-[acp] + NADPH + H+ (R04533, EC 1.1.1.100). Catalysed by 3-oxoacyl-[acyl-carrier protein] reductase: LMOSLCC2378_1410, fabG (LMOSLCC2378_1830), LMOSLCC2378_2833.
(3) (3R)-3-Hydroxybutanoyl-[acyl-carrier protein] <=> But-2-enoyl-[acyl-carrier protein]. (3R)-3-Hydroxybutanoyl-[acyl-carrier protein] <=> But-2-enoyl-[acyl-carrier protein] + H2O (R04428, EC 4.2.1.59). Catalysed by 3-hydroxyacyl-[acyl-carrier-protein] dehydratase: fabZ (LMOSLCC2378_2528).
(4) But-2-enoyl-[acyl-carrier protein] <=> Butyryl-[acp]. Butyryl-[acp] + NAD+ <=> But-2-enoyl-[acyl-carrier protein] + NADH + H+ (R04429, EC 1.3.1.9). Catalysed by enoyl-[acyl-carrier protein] reductase I: fabI (LMOSLCC2378_0987); enoyl-[acyl-carrier protein] reductase II: LMOSLCC2378_0827. Alternatively: Butyryl-[acp] + NADP+ <=> But-2-enoyl-[acyl-carrier protein] + NADPH + H+ (R04430, EC 1.3.1.10, 1.3.1.104). Catalysed by enoyl-[acyl-carrier protein] reductase I: fabI; enoyl-[acyl-carrier protein] reductase III: fabL (LMOSLCC2378_1709).
(5) Butyryl-[acp] + Malonyl-[acyl-carrier protein] <=> 3-Oxohexanoyl-[acp]. Butyryl-[acp] + Malonyl-[acyl-carrier protein] <=> 3-Oxohexanoyl-[acp] + CO2 + Acyl-carrier protein (R04952, EC 2.3.1.179). Catalysed by 3-oxoacyl-[acyl-carrier-protein] synthase II: fabF.
(6) 3-Oxohexanoyl-[acp] <=> (3R)-3-Hydroxyhexanoyl-[acyl-carrier protein]. (3R)-3-Hydroxyhexanoyl-[acyl-carrier protein] + NADP+ <=> 3-Oxohexanoyl-[acp] + NADPH + H+ (R04953, EC 1.1.1.100). Catalysed by 3-oxoacyl-[acyl-carrier protein] reductase: LMOSLCC2378_1410, fabG, LMOSLCC2378_2833.
(7) (3R)-3-Hydroxyhexanoyl-[acyl-carrier protein] <=> trans-Hex-2-enoyl-[acp]. (3R)-3-Hydroxyhexanoyl-[acyl-carrier protein] <=> trans-Hex-2-enoyl-[acp] + H2O (R04954, EC 4.2.1.59). Catalysed by 3-hydroxyacyl-[acyl-carrier-protein] dehydratase: fabZ.
(8) trans-Hex-2-enoyl-[acp] <=> Hexanoyl-[acp]. Hexanoyl-[acp] + NAD+ <=> trans-Hex-2-enoyl-[acp] + NADH + H+ (R04955, EC 1.3.1.9). Catalysed by enoyl-[acyl-carrier protein] reductase I: fabI; enoyl-[acyl-carrier protein] reductase II: LMOSLCC2378_0827. Alternatively: Hexanoyl-[acp] + NADP+ <=> trans-Hex-2-enoyl-[acp] + NADPH + H+ (R04956, EC 1.3.1.10, 1.3.1.104). Catalysed by enoyl-[acyl-carrier protein] reductase I: fabI; enoyl-[acyl-carrier protein] reductase III: fabL.
(9) Hexanoyl-[acp] + Malonyl-[acyl-carrier protein] <=> 3-Oxooctanoyl-[acp]. Hexanoyl-[acp] + Malonyl-[acyl-carrier protein] <=> 3-Oxooctanoyl-[acp] + CO2 + Acyl-carrier protein (R04957, EC 2.3.1.179). Catalysed by 3-oxoacyl-[acyl-carrier-protein] synthase II: fabF.
(10) 3-Oxooctanoyl-[acp] <=> (3R)-3-Hydroxyoctanoyl-[acyl-carrier protein]. (3R)-3-Hydroxyoctanoyl-[acyl-carrier protein] + NADP+ <=> 3-Oxooctanoyl-[acp] + NADPH + H+ (R04536, EC 1.1.1.100). Catalysed by 3-oxoacyl-[acyl-carrier protein] reductase: LMOSLCC2378_1410, fabG, LMOSLCC2378_2833.
(11) (3R)-3-Hydroxyoctanoyl-[acyl-carrier protein] <=> trans-Oct-2-enoyl-[acp]. (3R)-3-Hydroxyoctanoyl-[acyl-carrier protein] <=> trans-Oct-2-enoyl-[acp] + H2O (R04537, EC 4.2.1.59). Catalysed by 3-hydroxyacyl-[acyl-carrier-protein] dehydratase: fabZ.
(12) trans-Oct-2-enoyl-[acp] <=> Octanoyl-[acp]. Octanoyl-[acp] + NAD+ <=> trans-Oct-2-enoyl-[acp] + NADH + H+ (R04958, EC 1.3.1.9). Catalysed by enoyl-[acyl-carrier protein] reductase I: fabI; enoyl-[acyl-carrier protein] reductase II: LMOSLCC2378_0827. Alternatively: Octanoyl-[acp] + NADP+ <=> trans-Oct-2-enoyl-[acp] + NADPH + H+ (R04959, EC 1.3.1.10, 1.3.1.104). Catalysed by enoyl-[acyl-carrier protein] reductase I: fabI; enoyl-[acyl-carrier protein] reductase III: fabL.
(13) Octanoyl-[acp] + Malonyl-[acyl-carrier protein] <=> 3-Oxodecanoyl-[acp]. Octanoyl-[acp] + Malonyl-[acyl-carrier protein] <=> 3-Oxodecanoyl-[acp] + CO2 + Acyl-carrier protein (R04960, EC 2.3.1.179). Catalysed by 3-oxoacyl-[acyl-carrier-protein] synthase II: fabF.
(14) 3-Oxodecanoyl-[acp] <=> (3R)-3-Hydroxydecanoyl-[acyl-carrier protein]. (3R)-3-Hydroxydecanoyl-[acyl-carrier protein] + NADP+ <=> 3-Oxodecanoyl-[acp] + NADPH (R04534, EC 1.1.1.100). Catalysed by 3-oxoacyl-[acyl-carrier protein] reductase: LMOSLCC2378_1410, fabG, LMOSLCC2378_2833.
(15) (3R)-3-Hydroxydecanoyl-[acyl-carrier protein] <=> trans-Dec-2-enoyl-[acp]. (3R)-3-Hydroxydecanoyl-[acyl-carrier protein] <=> trans-Dec-2-enoyl-[acp] + H2O (R04535, EC 4.2.1.59). Catalysed by 3-hydroxyacyl-[acyl-carrier-protein] dehydratase: fabZ.
(16) trans-Dec-2-enoyl-[acp] <=> Decanoyl-[acp]. Decanoyl-[acp] + NAD+ <=> trans-Dec-2-enoyl-[acp] + NADH + H+ (R04961, EC 1.3.1.9). Catalysed by enoyl-[acyl-carrier protein] reductase I: fabI; enoyl-[acyl-carrier protein] reductase II: LMOSLCC2378_0827. Alternatively: Decanoyl-[acp] + NADP+ <=> trans-Dec-2-enoyl-[acp] + NADPH + H+ (R04962, EC 1.3.1.10, 1.3.1.104). Catalysed by enoyl-[acyl-carrier protein] reductase I: fabI; enoyl-[acyl-carrier protein] reductase III: fabL.
(17) Decanoyl-[acp] + Malonyl-[acyl-carrier protein] <=> 3-Oxododecanoyl-[acp]. Decanoyl-[acp] + Malonyl-[acyl-carrier protein] <=> 3-Oxododecanoyl-[acp] + CO2 + Acyl-carrier protein (R04963, EC 2.3.1.179). Catalysed by 3-oxoacyl-[acyl-carrier-protein] synthase II: fabF.
(18) 3-Oxododecanoyl-[acp] <=> (3R)-3-Hydroxydodecanoyl-[acyl-carrier protein]. (3R)-3-Hydroxydodecanoyl-[acyl-carrier protein] + NADP+ <=> 3-Oxododecanoyl-[acp] + NADPH + H+ (R04964, EC 1.1.1.100). Catalysed by 3-oxoacyl-[acyl-carrier protein] reductase: LMOSLCC2378_1410, fabG, LMOSLCC2378_2833.
(19) (3R)-3-Hydroxydodecanoyl-[acyl-carrier protein] <=> trans-Dodec-2-enoyl-[acp]. (3R)-3-Hydroxydodecanoyl-[acyl-carrier protein] <=> trans-Dodec-2-enoyl-[acp] + H2O (R04965, EC 4.2.1.59). Catalysed by 3-hydroxyacyl-[acyl-carrier-protein] dehydratase: fabZ.
(20) trans-Dodec-2-enoyl-[acp] <=> Dodecanoyl-[acyl-carrier protein]. Dodecanoyl-[acyl-carrier protein] + NAD+ <=> trans-Dodec-2-enoyl-[acp] + NADH + H+ (R04724, EC 1.3.1.9). Catalysed by enoyl-[acyl-carrier protein] reductase I: fabI; enoyl-[acyl-carrier protein] reductase II: LMOSLCC2378_0827. Alternatively: Dodecanoyl-[acyl-carrier protein] + NADP+ <=> trans-Dodec-2-enoyl-[acp] + NADPH + H+ (R04725, EC 1.3.1.10, 1.3.1.104). Catalysed by enoyl-[acyl-carrier protein] reductase I: fabI; enoyl-[acyl-carrier protein] reductase III: fabL.
(21) Dodecanoyl-[acyl-carrier protein] + Malonyl-[acyl-carrier protein] <=> 3-Oxotetradecanoyl-[acp]. Dodecanoyl-[acyl-carrier protein] + Malonyl-[acyl-carrier protein] <=> 3-Oxotetradecanoyl-[acp] + CO2 + Acyl-carrier protein (R04726, EC 2.3.1.179). Catalysed by 3-oxoacyl-[acyl-carrier-protein] synthase II: fabF.
(22) 3-Oxotetradecanoyl-[acp] <=> (3R)-3-Hydroxytetradecanoyl-[acyl-carrier protein]. (3R)-3-Hydroxytetradecanoyl-[acyl-carrier protein] + NADP+ <=> 3-Oxotetradecanoyl-[acp] + NADPH + H+ (R04566, EC 1.1.1.100). Catalysed by 3-oxoacyl-[acyl-carrier protein] reductase: LMOSLCC2378_1410, fabG, LMOSLCC2378_2833.
(23) (3R)-3-Hydroxytetradecanoyl-[acyl-carrier protein] <=> trans-Tetradec-2-enoyl-[acp]. (3R)-3-Hydroxytetradecanoyl-[acyl-carrier protein] <=> trans-Tetradec-2-enoyl-[acp] + H2O (R04568, EC 4.2.1.59). Catalysed by 3-hydroxyacyl-[acyl-carrier-protein] dehydratase: fabZ.
(24) trans-Tetradec-2-enoyl-[acp] <=> Tetradecanoyl-[acp]. Tetradecanoyl-[acp] + NAD+ <=> trans-Tetradec-2-enoyl-[acp] + NADH + H+ (R04966, EC 1.3.1.9). Catalysed by enoyl-[acyl-carrier protein] reductase I: fabI; enoyl-[acyl-carrier protein] reductase II: LMOSLCC2378_0827. Alternatively: Tetradecanoyl-[acp] + NADP+ <=> trans-Tetradec-2-enoyl-[acp] + NADPH + H+ (R04967, EC 1.3.1.10, 1.3.1.104). Catalysed by enoyl-[acyl-carrier protein] reductase I: fabI; enoyl-[acyl-carrier protein] reductase III: fabL.
(25) Tetradecanoyl-[acp] + Malonyl-[acyl-carrier protein] <=> 3-Oxohexadecanoyl-[acp]. Tetradecanoyl-[acp] + Malonyl-[acyl-carrier protein] <=> 3-Oxohexadecanoyl-[acp] + CO2 + Acyl-carrier protein (R04968, EC 2.3.1.179). Catalysed by 3-oxoacyl-[acyl-carrier-protein] synthase II: fabF.
(26) 3-Oxohexadecanoyl-[acp] <=> (3R)-3-Hydroxypalmitoyl-[acyl-carrier protein]. (3R)-3-Hydroxypalmitoyl-[acyl-carrier protein] + NADP+ <=> 3-Oxohexadecanoyl-[acp] + NADPH + H+ (R04543, EC 1.1.1.100). Catalysed by 3-oxoacyl-[acyl-carrier protein] reductase: LMOSLCC2378_1410, fabG, LMOSLCC2378_2833.
(27) (3R)-3-Hydroxypalmitoyl-[acyl-carrier protein] <=> trans-Hexadec-2-enoyl-[acp]. (3R)-3-Hydroxypalmitoyl-[acyl-carrier protein] <=> trans-Hexadec-2-enoyl-[acp] + H2O (R04544, EC 4.2.1.59). Catalysed by 3-hydroxyacyl-[acyl-carrier-protein] dehydratase: fabZ.
(28) trans-Hexadec-2-enoyl-[acp] <=> Hexadecanoyl-[acp]. Hexadecanoyl-[acp] + NAD+ <=> trans-Hexadec-2-enoyl-[acp] + NADH + H+ (R04969, EC 1.3.1.9). Catalysed by enoyl-[acyl-carrier protein] reductase I: fabI; enoyl-[acyl-carrier protein] reductase II: LMOSLCC2378_0827. Alternatively: Hexadecanoyl-[acp] + NADP+ <=> trans-Hexadec-2-enoyl-[acp] + NADPH + H+ (R04970, EC 1.3.1.10, 1.3.1.104). Catalysed by enoyl-[acyl-carrier protein] reductase I: fabI; enoyl-[acyl-carrier protein] reductase III: fabL.

Reaction sequence 2 (genes listed for only part of it)
(1) GTP <=> Formamidopyrimidine nucleoside triphosphate. GTP + H2O <=> Formamidopyrimidine nucleoside triphosphate (R00428, EC 3.5.4.16). Catalysed by GTP cyclohydrolase IA: folE (LMOSLCC2378_1956).
(2) Formamidopyrimidine nucleoside triphosphate <=> 2,5-Diaminopyrimidine nucleoside triphosphate. Formamidopyrimidine nucleoside triphosphate + H2O <=> 2,5-Diaminopyrimidine nucleoside triphosphate + Formate (R05046, EC 3.5.4.16). Catalysed by GTP cyclohydrolase IA: folE.
(3) 2,5-Diaminopyrimidine nucleoside triphosphate <=> 2,5-Diamino-6-(5'-triphosphoryl-3',4'-trihydroxy-2'-oxopentyl)-amino-4-oxopyrimidine (R05048, EC 3.5.4.16). Catalysed by GTP cyclohydrolase IA: folE.
(4) 2,5-Diamino-6-(5'-triphosphoryl-3',4'-trihydroxy-2'-oxopentyl)-amino-4-oxopyrimidine <=> 7,8-Dihydroneopterin 3'-triphosphate. 7,8-Dihydroneopterin 3'-triphosphate + H2O <=> 2,5-Diamino-6-(5'-triphosphoryl-3',4'-trihydroxy-2'-oxopentyl)-amino-4-oxopyrimidine (R04639, EC 3.5.4.16). Catalysed by GTP cyclohydrolase IA: folE.
(5) 7,8-Dihydroneopterin 3'-triphosphate <=> Dihydroneopterin phosphate. 7,8-Dihydroneopterin 3'-triphosphate + H2O <=> Dihydroneopterin phosphate + Diphosphate (R04638, EC 3.6.1.67). Catalysed by dihydroneopterin triphosphate diphosphatase: LMOSLCC2378_2708.
(6) Dihydroneopterin phosphate <=> 7,8-Dihydroneopterin. Reaction R04621. No gene is listed for this step.
(7) 7,8-Dihydroneopterin <=> 6-(Hydroxymethyl)-7,8-dihydropterin. 7,8-Dihydroneopterin <=> Glycolaldehyde + 6-(Hydroxymethyl)-7,8-dihydropterin (R03504, EC 4.1.2.25). Catalysed by 7,8-dihydroneopterin aldolase/epimerase/oxygenase: folB (LMOSLCC2378_0238).
(8) 6-(Hydroxymethyl)-7,8-dihydropterin <=> 6-Hydroxymethyl-7,8-dihydropterin diphosphate. ATP + 6-(Hydroxymethyl)-7,8-dihydropterin <=> AMP + 6-Hydroxymethyl-7,8-dihydropterin diphosphate (R03503, EC 2.7.6.3). Catalysed by 2-amino-4-hydroxy-6-hydroxymethyldihydropteridine diphosphokinase: folK (LMOSLCC2378_0239).
(9) From the product of step 7: 6-(Hydroxymethyl)-7,8-dihydropterin <=> Dihydropteroate. 6-(Hydroxymethyl)-7,8-dihydropterin + 4-Aminobenzoate <=> Dihydropteroate + H2O (R03066, EC 2.5.1.15). Catalysed by dihydropteroate synthase: folP (LMOSLCC2378_0237).
(10) From the product of step 8: 6-Hydroxymethyl-7,8-dihydropterin diphosphate <=> Dihydropteroate. 6-Hydroxymethyl-7,8-dihydropterin diphosphate + 4-Aminobenzoate <=> Diphosphate + Dihydropteroate (R03067, EC 2.5.1.15). Catalysed by dihydropteroate synthase: folP.
(11) Dihydropteroate <=> Dihydrofolate. ATP + Dihydropteroate + L-Glutamate <=> ADP + Orthophosphate + Dihydrofolate (R02237, EC 6.3.2.12, 6.3.2.17). Catalysed by dihydrofolate synthase / folylpolyglutamate synthase: folC (LMOSLCC2378_1569).
(12) Dihydrofolate <=> Tetrahydrofolate. Tetrahydrofolate + NAD+ <=> Dihydrofolate + NADH + H+ (R00936, EC 1.5.1.3). Catalysed by dihydrofolate reductase: folA (LMOSLCC2378_1897). Alternatively: Tetrahydrofolate + NADP+ <=> Dihydrofolate + NADPH + H+ (R00939, EC 1.5.1.3). Catalysed by dihydrofolate reductase: folA.

Reaction sequence 3
(1) beta-D-Glucose 6-phosphate <=> D-Glucono-1,5-lactone 6-phosphate. beta-D-Glucose 6-phosphate + NADP+ <=> D-Glucono-1,5-lactone 6-phosphate + NADPH + H+ (R02736, EC 1.1.1.363, 1.1.1.49). Catalysed by glucose-6-phosphate 1-dehydrogenase: zwf (LMOSLCC2378_1994). Alternatively: beta-D-Glucose 6-phosphate + NAD+ <=> D-Glucono-1,5-lactone 6-phosphate + NADH + H+ (R10907, EC 1.1.1.363). Catalysed by glucose-6-phosphate 1-dehydrogenase: zwf.
(2) D-Glucono-1,5-lactone 6-phosphate <=> 6-Phospho-D-gluconate. D-Glucono-1,5-lactone 6-phosphate + H2O <=> 6-Phospho-D-gluconate (R02035, EC 3.1.1.31). Catalysed by 6-phosphogluconolactonase: LMOSLCC2378_0582.
(3) 6-Phospho-D-gluconate <=> D-Ribulose 5-phosphate. 6-Phospho-D-gluconate + NADP+ <=> D-Ribulose 5-phosphate + CO2 + NADPH + H+ (R01528, EC 1.1.1.44). Catalysed by 6-phosphogluconate dehydrogenase: gnd (LMOSLCC2378_1390). Alternatively: 6-Phospho-D-gluconate + NAD+ <=> D-Ribulose 5-phosphate + CO2 + NADH + H+ (R10221, EC 1.1.1.343). Catalysed by 6-phosphogluconate dehydrogenase: gnd.
(4) D-Ribulose 5-phosphate <=> D-Xylulose 5-phosphate (R01529, EC 5.1.3.1). Catalysed by ribulose-phosphate 3-epimerase: LMOSLCC2378_0524, rpe-1 (LMOSLCC2378_0530), rpe-2 (LMOSLCC2378_1841), rpe-3 (LMOSLCC2378_2668), LMOSLCC2378_2670.
(5) From the product of step 3: D-Ribulose 5-phosphate <=> D-Ribose 5-phosphate. D-Ribose 5-phosphate <=> D-Ribulose 5-phosphate (R01056, EC 5.3.1.6). Catalysed by ribose 5-phosphate isomerase A: rpiA (LMOSLCC2378_0993); ribose 5-phosphate isomerase B: rpiB-1 (LMOSLCC2378_0362), rpiB-2 (LMOSLCC2378_0523), rpiB-3 (LMOSLCC2378_2671), rpiB-4 (LMOSLCC2378_2683).
(6) D-Ribose 5-phosphate + D-Xylulose 5-phosphate <=> Sedoheptulose 7-phosphate + D-Glyceraldehyde 3-phosphate. Sedoheptulose 7-phosphate + D-Glyceraldehyde 3-phosphate <=> D-Ribose 5-phosphate + D-Xylulose 5-phosphate (R01641, EC 2.2.1.1). Catalysed by transketolase: tkt-1 (LMOSLCC2378_0359), LMOSLCC2378_1050, LMOSLCC2378_1051, tkt-2 (LMOSLCC2378_1319), tkt-3 (LMOSLCC2378_2669).
(7) Sedoheptulose 7-phosphate + D-Glyceraldehyde 3-phosphate <=> D-Erythrose 4-phosphate + D-Fructose 6-phosphate (R08575, EC 2.2.1.2). Catalysed by transaldolase: talC-1 (LMOSLCC2378_0360), talC-2 (LMOSLCC2378_2758).
(8) D-Erythrose 4-phosphate + D-Xylulose 5-phosphate <=> D-Fructose 6-phosphate + D-Glyceraldehyde 3-phosphate. D-Fructose 6-phosphate + D-Glyceraldehyde 3-phosphate <=> D-Erythrose 4-phosphate + D-Xylulose 5-phosphate (R01067, EC 2.2.1.1). Catalysed by transketolase: tkt-1, LMOSLCC2378_1050, LMOSLCC2378_1051, tkt-2, tkt-3.
(9) D-Fructose 6-phosphate <=> alpha-D-Glucose 6-phosphate. alpha-D-Glucose 6-phosphate <=> D-Fructose 6-phosphate (R13199, EC 5.3.1.9). Catalysed by glucose-6-phosphate isomerase: pgi (LMOSLCC2378_2371).
(10) alpha-D-Glucose 6-phosphate <=> beta-D-Glucose 6-phosphate (R02739, EC 5.3.1.9). Catalysed by glucose-6-phosphate isomerase: pgi.

Reaction sequence 4
(1) Pyruvate <=> (S)-2-Acetolactate. (S)-2-Acetolactate + CO2 <=> 2 Pyruvate (R00226, EC 2.2.1.6). Catalysed by acetolactate synthase I/II/III large subunit: ilvB (LMOSLCC2378_2000), alsS (LMOSLCC2378_2022); acetolactate synthase I/III small subunit: ilvN (LMOSLCC2378_2001).
(2) (S)-2-Acetolactate <=> 3-Hydroxy-3-methyl-2-oxobutanoic acid (R05071, EC 1.1.1.86). Catalysed by ketol-acid reductoisomerase: ilvC (LMOSLCC2378_2002).
(3) 3-Hydroxy-3-methyl-2-oxobutanoic acid => (R)-2,3-Dihydroxy-3-methylbutanoate. (R)-2,3-Dihydroxy-3-methylbutanoate + NADP+ <=> 3-Hydroxy-3-methyl-2-oxobutanoic acid + NADPH + H+ (R04440, EC 1.1.1.86). Catalysed by ketol-acid reductoisomerase: ilvC.
* Alternative to steps 2-3: (S)-2-Acetolactate => (R)-2,3-Dihydroxy-3-methylbutanoate. (R)-2,3-Dihydroxy-3-methylbutanoate + NADP+ <=> (S)-2-Acetolactate + NADPH + H+ (R04439, EC 1.1.1.86). Catalysed by ketol-acid reductoisomerase: ilvC.
(4) (R)-2,3-Dihydroxy-3-methylbutanoate <=> 3-Methyl-2-oxobutanoic acid. (R)-2,3-Dihydroxy-3-methylbutanoate <=> 3-Methyl-2-oxobutanoic acid + H2O (R04441, EC 4.2.1.9). Catalysed by dihydroxy-acid dehydratase: ilvD (LMOSLCC2378_1999).
(5) 3-Methyl-2-oxobutanoic acid <=> L-Valine. L-Valine + 2-Oxoglutarate <=> 3-Methyl-2-oxobutanoic acid + L-Glutamate (R01214, EC 2.6.1.42). Catalysed by branched-chain amino acid aminotransferase: ilvE (LMOSLCC2378_0996).
(6) New starting compound: 2-Oxobutanoate <=> (S)-2-Aceto-2-hydroxybutanoate. Pyruvate + 2-Oxobutanoate <=> (S)-2-Aceto-2-hydroxybutanoate + CO2 (R08648, EC 2.2.1.6). Catalysed by acetolactate synthase I/II/III large subunit: ilvB, alsS; acetolactate synthase I/III small subunit: ilvN.
(7) (S)-2-Aceto-2-hydroxybutanoate <=> (R)-3-Hydroxy-3-methyl-2-oxopentanoate (R05069, EC 1.1.1.86). Catalysed by ketol-acid reductoisomerase: ilvC.
(8) (R)-3-Hydroxy-3-methyl-2-oxopentanoate => (R)-2,3-Dihydroxy-3-methylpentanoate. (R)-2,3-Dihydroxy-3-methylpentanoate + NADP+ <=> (R)-3-Hydroxy-3-methyl-2-oxopentanoate + NADPH + H+ (R05068, EC 1.1.1.86). Catalysed by ketol-acid reductoisomerase: ilvC.
(9) (R)-2,3-Dihydroxy-3-methylpentanoate <=> (S)-3-Methyl-2-oxopentanoic acid. (R)-2,3-Dihydroxy-3-methylpentanoate <=> (S)-3-Methyl-2-oxopentanoic acid + H2O (R05070, EC 4.2.1.9). Catalysed by dihydroxy-acid dehydratase: ilvD.
(10) (S)-3-Methyl-2-oxopentanoic acid <=> L-Isoleucine. L-Isoleucine + 2-Oxoglutarate <=> (S)-3-Methyl-2-oxopentanoic acid + L-Glutamate (R02199, EC 2.6.1.42). Catalysed by branched-chain amino acid aminotransferase: ilvE.

Reaction sequence 5
(1) 5-Phospho-alpha-D-ribose 1-diphosphate + L-Glutamine <=> 5-Phosphoribosylamine. 5-Phosphoribosylamine + Diphosphate + L-Glutamate <=> L-Glutamine + 5-Phospho-alpha-D-ribose 1-diphosphate + H2O (R01072, EC 2.4.2.14). Catalysed by amidophosphoribosyltransferase: purF (LMOSLCC2378_1789).
(2) 5-Phosphoribosylamine <=> 5'-Phosphoribosylglycinamide. ATP + 5-Phosphoribosylamine + Glycine <=> ADP + Orthophosphate + 5'-Phosphoribosylglycinamide (R04144, EC 6.3.4.13). Catalysed by phosphoribosylamine---glycine ligase: purD (LMOSLCC2378_1785).
(3) 5'-Phosphoribosylglycinamide <=> 5'-Phosphoribosyl-N-formylglycinamide. 10-Formyltetrahydrofolate + 5'-Phosphoribosylglycinamide <=> Tetrahydrofolate + 5'-Phosphoribosyl-N-formylglycinamide (R04325, EC 2.1.2.2). Catalysed by phosphoribosylglycinamide formyltransferase 1: purN (LMOSLCC2378_1787).
(4) 5'-Phosphoribosyl-N-formylglycinamide <=> 2-(Formamido)-N1-(5'-phosphoribosyl)acetamidine. ATP + 5'-Phosphoribosyl-N-formylglycinamide + L-Glutamine + H2O <=> ADP + Orthophosphate + 2-(Formamido)-N1-(5'-phosphoribosyl)acetamidine + L-Glutamate (R04463, EC 6.3.5.3). Catalysed by phosphoribosylformylglycinamidine synthase subunit PurS: purS (LMOSLCC2378_1792); phosphoribosylformylglycinamidine synthase subunit PurQ / glutaminase: purQ (LMOSLCC2378_1791); phosphoribosylformylglycinamidine synthase subunit PurL: purL (LMOSLCC2378_1790).
(5) 2-(Formamido)-N1-(5'-phosphoribosyl)acetamidine <=> Aminoimidazole ribotide. ATP + 2-(Formamido)-N1-(5'-phosphoribosyl)acetamidine <=> ADP + Orthophosphate + Aminoimidazole ribotide (R04208, EC 6.3.3.1). Catalysed by phosphoribosylformylglycinamidine cyclo-ligase: purM (LMOSLCC2378_1788).
(6) Aminoimidazole ribotide <=> 5-Carboxyamino-1-(5-phospho-D-ribosyl)imidazole. ATP + Aminoimidazole ribotide + HCO3- <=> ADP + Orthophosphate + 5-Carboxyamino-1-(5-phospho-D-ribosyl)imidazole (R07404, EC 6.3.4.18). Catalysed by 5-(carboxyamino)imidazole ribonucleotide synthase: purK (LMOSLCC2378_1795).
(7) 5-Carboxyamino-1-(5-phospho-D-ribosyl)imidazole <=> 1-(5-Phospho-D-ribosyl)-5-amino-4-imidazolecarboxylate (R07405, EC 5.4.99.18). Catalysed by 5-(carboxyamino)imidazole ribonucleotide mutase: purE (LMOSLCC2378_1796).
(8) 1-(5-Phospho-D-ribosyl)-5-amino-4-imidazolecarboxylate <=> 1-(5'-Phosphoribosyl)-5-amino-4-(N-succinocarboxamide)-imidazole. ATP + 1-(5-Phospho-D-ribosyl)-5-amino-4-imidazolecarboxylate + L-Aspartate <=> ADP + Orthophosphate + 1-(5'-Phosphoribosyl)-5-amino-4-(N-succinocarboxamide)-imidazole (R04591, EC 6.3.2.6). Catalysed by phosphoribosylaminoimidazole-succinocarboxamide synthase: purC (LMOSLCC2378_1793).
(9) 1-(5'-Phosphoribosyl)-5-amino-4-(N-succinocarboxamide)-imidazole <=> 1-(5'-Phosphoribosyl)-5-amino-4-imidazolecarboxamide. 1-(5'-Phosphoribosyl)-5-amino-4-(N-succinocarboxamide)-imidazole <=> Fumarate + 1-(5'-Phosphoribosyl)-5-amino-4-imidazolecarboxamide (R04559, EC 4.3.2.2). Catalysed by adenylosuccinate lyase: purB (LMOSLCC2378_1794).
(10) 1-(5'-Phosphoribosyl)-5-amino-4-imidazolecarboxamide <=> 1-(5'-Phosphoribosyl)-5-formamido-4-imidazolecarboxamide. 10-Formyltetrahydrofolate + 1-(5'-Phosphoribosyl)-5-amino-4-imidazolecarboxamide <=> Tetrahydrofolate + 1-(5'-Phosphoribosyl)-5-formamido-4-imidazolecarboxamide (R04560, EC 2.1.2.3). Catalysed by phosphoribosylaminoimidazolecarboxamide formyltransferase / IMP cyclohydrolase: purH (LMOSLCC2378_1786).
(11) 1-(5'-Phosphoribosyl)-5-formamido-4-imidazolecarboxamide <=> IMP. IMP + H2O <=> 1-(5'-Phosphoribosyl)-5-formamido-4-imidazolecarboxamide (R01127, EC 3.5.4.10). Catalysed by phosphoribosylaminoimidazolecarboxamide formyltransferase / IMP cyclohydrolase: purH.

Reaction sequence 6
(1) 5-Phospho-alpha-D-ribose 1-diphosphate <=> 1-(5-Phospho-D-ribosyl)-ATP. 1-(5-Phospho-D-ribosyl)-ATP + Diphosphate <=> ATP + 5-Phospho-alpha-D-ribose 1-diphosphate (R01071, EC 2.4.2.17). Catalysed by ATP phosphoribosyltransferase: hisG (LMOSLCC2378_0592); ATP phosphoribosyltransferase regulatory subunit: hisZ (LMOSLCC2378_0593).
(2) 1-(5-Phospho-D-ribosyl)-ATP <=> Phosphoribosyl-AMP. 1-(5-Phospho-D-ribosyl)-ATP + H2O <=> Phosphoribosyl-AMP + Diphosphate (R04035, EC 3.6.1.31). Catalysed by phosphoribosyl-ATP pyrophosphohydrolase: hisE (LMOSLCC2378_0585).
(3) Phosphoribosyl-AMP <=> 5-(5-Phospho-D-ribosylaminoformimino)-1-(5-phosphoribosyl)-imidazole-4-carboxamide. Phosphoribosyl-AMP + H2O <=> 5-(5-Phospho-D-ribosylaminoformimino)-1-(5-phosphoribosyl)-imidazole-4-carboxamide (R04037, EC 3.5.4.19). Catalysed by phosphoribosyl-AMP cyclohydrolase: hisI (LMOSLCC2378_0586).
(4) 5-(5-Phospho-D-ribosylaminoformimino)-1-(5-phosphoribosyl)-imidazole-4-carboxamide <=> N-(5'-Phospho-D-1'-ribulosylformimino)-5-amino-1-(5''-phospho-D-ribosyl)-4-imidazolecarboxamide (R04640, EC 5.3.1.16). Catalysed by phosphoribosylformimino-5-aminoimidazole carboxamide ribotide isomerase: hisA (LMOSLCC2378_0588).
(5) N-(5'-Phospho-D-1'-ribulosylformimino)-5-amino-1-(5''-phospho-D-ribosyl)-4-imidazolecarboxamide <=> D-erythro-1-(Imidazol-4-yl)glycerol 3-phosphate. N-(5'-Phospho-D-1'-ribulosylformimino)-5-amino-1-(5''-phospho-D-ribosyl)-4-imidazolecarboxamide + L-Glutamine <=> D-erythro-1-(Imidazol-4-yl)glycerol 3-phosphate + 1-(5'-Phosphoribosyl)-5-amino-4-imidazolecarboxamide + L-Glutamate (R04558, EC 4.3.2.10). Catalysed by imidazole glycerol-phosphate synthase subunit HisF: hisF (LMOSLCC2378_0587); imidazole glycerol-phosphate synthase subunit HisH: hisH (LMOSLCC2378_0589).
(6) D-erythro-1-(Imidazol-4-yl)glycerol 3-phosphate <=> 3-(Imidazol-4-yl)-2-oxopropyl phosphate. D-erythro-1-(Imidazol-4-yl)glycerol 3-phosphate <=> 3-(Imidazol-4-yl)-2-oxopropyl phosphate + H2O (R03457, EC 4.2.1.19). Catalysed by imidazoleglycerol-phosphate dehydratase: hisB (LMOSLCC2378_0590).
(7) 3-(Imidazol-4-yl)-2-oxopropyl phosphate <=> L-Histidinol phosphate. L-Histidinol phosphate + 2-Oxoglutarate <=> 3-(Imidazol-4-yl)-2-oxopropyl phosphate + L-Glutamate (R03243, EC 2.6.1.9). Catalysed by histidinol-phosphate aminotransferase: hisC (LMOSLCC2378_1948).
(8) L-Histidinol phosphate <=> L-Histidinol. L-Histidinol phosphate + H2O <=> L-Histidinol + Orthophosphate (R03013, EC 3.1.3.15). Catalysed by histidinol-phosphatase (PHP family): hisJ (LMOSLCC2378_0594).
(9) L-Histidinol <=> L-Histidinal. L-Histidinol + NAD+ <=> L-Histidinal + NADH + H+ (R03012, EC 1.1.1.23). Catalysed by histidinol dehydrogenase: hisD (LMOSLCC2378_0591).
(10) L-Histidinal <=> L-Histidine. L-Histidinal + H2O + NAD+ <=> L-Histidine + NADH + H+ (R01163, EC 1.1.1.23). Catalysed by histidinol dehydrogenase: hisD.

Reaction sequence 7
(1) alpha-D-Glucose <=> alpha-D-Glucose 6-phosphate. ATP + alpha-D-Glucose <=> ADP + alpha-D-Glucose 6-phosphate (R01786, EC 2.7.1.2). Catalysed by glucokinase: glcK (LMOSLCC2378_1352).
(2) alpha-D-Glucose 6-phosphate <=> D-Fructose 6-phosphate. Reaction R13199 (pgi), as in step 9 of reaction sequence 3.
(3) D-Fructose 6-phosphate <=> D-Fructose 1,6-bisphosphate. ATP + D-Fructose 6-phosphate <=> ADP + D-Fructose 1,6-bisphosphate (R00756, EC 2.7.1.11). Catalysed by 6-phosphofructokinase 1: pfk (LMOSLCC2378_1589).
(4) D-Fructose 1,6-bisphosphate <=> Glycerone phosphate + D-Glyceraldehyde 3-phosphate (R01068, EC 4.1.2.13). Catalysed by fructose-bisphosphate aldolase, class II: LMOSLCC2378_0377, LMOSLCC2378_2162, LMOSLCC2378_2163.
(5) Glycerone phosphate <=> D-Glyceraldehyde 3-phosphate. D-Glyceraldehyde 3-phosphate <=> Glycerone phosphate (R01015, EC 5.3.1.1). Catalysed by triosephosphate isomerase (TIM): tpiA-1 (LMOSLCC2378_0363), tpi (LMOSLCC2378_2460).
(6) D-Glyceraldehyde 3-phosphate <=> 3-Phospho-D-glyceroyl phosphate. D-Glyceraldehyde 3-phosphate + Orthophosphate + NAD+ <=> 3-Phospho-D-glyceroyl phosphate + NADH + H+ (R01061, EC 1.2.1.12). Catalysed by glyceraldehyde 3-phosphate dehydrogenase (phosphorylating): gap (LMOSLCC2378_2462).
(7) 3-Phospho-D-glyceroyl phosphate <=> 3-Phospho-D-glycerate. ATP + 3-Phospho-D-glycerate <=> ADP + 3-Phospho-D-glyceroyl phosphate (R01512, EC 2.7.2.3). Catalysed by phosphoglycerate kinase: pgk (LMOSLCC2378_2461).
(8) 3-Phospho-D-glycerate <=> 2-Phospho-D-glycerate. 2-Phospho-D-glycerate <=> 3-Phospho-D-glycerate (R01518, EC 5.4.2.11, 5.4.2.12). Catalysed by 2,3-bisphosphoglycerate-dependent phosphoglycerate mutase: gpm (LMOSLCC2378_2236); 2,3-bisphosphoglycerate-independent phosphoglycerate mutase: pgm (LMOSLCC2378_2459).
(9) 2-Phospho-D-glycerate <=> Phosphoenolpyruvate. 2-Phospho-D-glycerate <=> Phosphoenolpyruvate + H2O (R00658, EC 4.2.1.11). Catalysed by enolase 1/2/3: eno (LMOSLCC2378_2458).
(10) Phosphoenolpyruvate <=> Pyruvate. ATP + Pyruvate <=> ADP + Phosphoenolpyruvate (R00200, EC 2.7.1.40). Catalysed by pyruvate kinase: pyk (LMOSLCC2378_1588).

Reaction sequence 8
(1) L-Aspartate <=> 4-Phospho-L-aspartate. ATP + L-Aspartate <=> ADP + 4-Phospho-L-aspartate (R00480, EC 2.7.2.4). Catalysed by aspartate kinase: LMOSLCC2378_1240, dapG (LMOSLCC2378_1452), LMOSLCC2378_2378.
(2) 4-Phospho-L-aspartate <=> L-Aspartate 4-semialdehyde. L-Aspartate 4-semialdehyde + Orthophosphate + NADP+ <=> 4-Phospho-L-aspartate + NADPH + H+ (R02291, EC 1.2.1.11). Catalysed by aspartate-semialdehyde dehydrogenase: asd (LMOSLCC2378_1453).
(3) L-Aspartate 4-semialdehyde <=> (2S,4S)-4-Hydroxy-2,3,4,5-tetrahydrodipicolinate. L-Aspartate 4-semialdehyde + Pyruvate <=> (2S,4S)-4-Hydroxy-2,3,4,5-tetrahydrodipicolinate + H2O (R10147, EC 4.3.3.7). Catalysed by 4-hydroxy-tetrahydrodipicolinate synthase: dapA (LMOSLCC2378_1451).
(4) (2S,4S)-4-Hydroxy-2,3,4,5-tetrahydrodipicolinate <=> 2,3,4,5-Tetrahydrodipicolinate. 2,3,4,5-Tetrahydrodipicolinate + NAD+ + H2O <=> (2S,4S)-4-Hydroxy-2,3,4,5-tetrahydrodipicolinate + NADH + H+ (R04198, EC 1.17.1.8). Catalysed by 4-hydroxy-tetrahydrodipicolinate reductase: dapB (LMOSLCC2378_1930). Alternatively: 2,3,4,5-Tetrahydrodipicolinate + NADP+ + H2O <=> (2S,4S)-4-Hydroxy-2,3,4,5-tetrahydrodipicolinate + NADPH + H+ (R04199, EC 1.17.1.8). Catalysed by 4-hydroxy-tetrahydrodipicolinate reductase: dapB.
(5) 2,3,4,5-Tetrahydrodipicolinate <=> N-Acetyl-L-2-amino-6-oxopimelate. 2,3,4,5-Tetrahydrodipicolinate + Acetyl-CoA + H2O <=> N-Acetyl-L-2-amino-6-oxopimelate + CoA (R04364, EC 2.3.1.89). Catalysed by tetrahydrodipicolinate N-acetyltransferase: LMOSLCC2378_1029.
(6) N-Acetyl-L-2-amino-6-oxopimelate <=> N6-Acetyl-LL-2,6-diaminoheptanedioate. N6-Acetyl-LL-2,6-diaminoheptanedioate + 2-Oxoglutarate <=> N-Acetyl-L-2-amino-6-oxopimelate + L-Glutamate (R04467, EC 2.6.1.-). Catalysed by aminotransferase: LMOSLCC2378_1024.
(7) N6-Acetyl-LL-2,6-diaminoheptanedioate <=> LL-2,6-Diaminoheptanedioate. N6-Acetyl-LL-2,6-diaminoheptanedioate + H2O <=> Acetate + LL-2,6-Diaminoheptanedioate (R02733, EC 3.5.1.47). Catalysed by N-acetyldiaminopimelate deacetylase: LMOSLCC2378_1030.
(8) LL-2,6-Diaminoheptanedioate <=> meso-2,6-Diaminoheptanedioate (R02735, EC 5.1.1.7). Catalysed by diaminopimelate epimerase: dapF (LMOSLCC2378_2034).
(9) meso-2,6-Diaminoheptanedioate <=> L-Lysine. meso-2,6-Diaminoheptanedioate <=> L-Lysine + CO2 (R00451, EC 4.1.1.20). Catalysed by diaminopimelate decarboxylase: lysA (LMOSLCC2378_1975).

Reaction sequence 9
(1) L-Aspartate <=> 4-Phospho-L-aspartate. Reaction R00480 (LMOSLCC2378_1240, dapG, LMOSLCC2378_2378), as in step 1 of reaction sequence 8.
(2) 4-Phospho-L-aspartate <=> L-Aspartate 4-semialdehyde. Reaction R02291 (asd), as in step 2 of reaction sequence 8.
(3) L-Aspartate 4-semialdehyde <=> L-Homoserine. L-Homoserine + NAD+ <=> L-Aspartate 4-semialdehyde + NADH + H+ (R01773, EC 1.1.1.3). Catalysed by homoserine dehydrogenase: hom (LMOSLCC2378_2551). Alternatively: L-Homoserine + NADP+ <=> L-Aspartate 4-semialdehyde + NADPH + H+ (R01775, EC 1.1.1.3). Catalysed by homoserine dehydrogenase: hom.
(4) L-Homoserine <=> O-Succinyl-L-homoserine. Succinyl-CoA + L-Homoserine <=> CoA + O-Succinyl-L-homoserine (R01777, EC 2.3.1.46). Catalysed by homoserine O-acetyltransferase/O-succinyltransferase: metX (LMOSLCC2378_0618).
(5) O-Succinyl-L-homoserine <=> L-Cystathionine. O-Succinyl-L-homoserine + L-Cysteine <=> L-Cystathionine + Succinate (R03260, EC 2.5.1.48). Catalysed by cystathionine gamma-synthase: metC-2 (LMOSLCC2378_1701).

The pathway described above: Metabolic pathways - Listeria monocytogenes SLCC2378 (serotype 4e)
KEGG pathway lmoo01100
Class: Pathway map
